# Cardiolipin Biosynthesis CL(i-15:0/17:0/a-17:0/i-20:0) (SMP0691608)

Organism: Rattus norvegicus
Category: Metabolite Pathway / Metabolic
Propagated by homology from SMP0237712

## Description
Cardiolipin (CL) is an important component of the inner mitochondrial membrane where it constitutes about 20% of the total lipid composition. It is essential for the optimal function of numerous enzymes that are involved in mitochondrial energy metabolism (Wikipedia). Cardiolipin biosynthesis occurs mainly in the mitochondria, but there also exists an alternative synthesis route for CDP-diacylglycerol that takes place in the endoplasmic reticulum. This second route may supplement this pathway. All membrane-localized enzymes are coloured dark green in the image. First, dihydroxyacetone phosphate (or glycerone phosphate) from glycolysis is used by the cytosolic enzyme glycerol-3-phosphate dehydrogenase [NAD(+)] to synthesize sn-glycerol 3-phosphate. Second, the mitochondrial outer membrane enzyme glycerol-3-phosphate acyltransferase esterifies an acyl-group to the sn-1 position of sn-glycerol 3-phosphate to form 1-acyl-sn-glycerol 3-phosphate (lysophosphatidic acid or LPA). Third, the enzyme 1-acyl-sn-glycerol-3-phosphate acyltransferase converts LPA into phosphatidic acid (PA or 1,2-diacyl-sn-glycerol 3-phosphate) by esterifying an acyl-group to the sn-2 position of the glycerol backbone. PA is then transferred to the inner mitochondrial membrane to continue cardiolipin synthesis. Fourth, magnesium-dependent phosphatidate cytidylyltransferase catalyzes the conversion of PA into CDP-diacylglycerol. Fifth, CDP-diacylglycerol--glycerol-3-phosphate 3-phosphatidyltransferase synthesizes phosphatidylglycerophosphate (PGP). Sixth, phosphatidylglycerophosphatase and protein-tyrosine phosphatase dephosphorylates PGP to form phosphatidylglycerol (PG). Last, cardiolipin synthase catalyzes the synthesis of cardiolipin by transferring a phosphatidyl group from a second CDP-diacylglycerol to PG. It requires a divalent metal cation cofactor.

## References
PMID 15057822, PMID 22673903, PMID 15489334, PMID 15632090